Thiamine metabolism in an organism or community that the file does not name
Subsystem of Tepidimicrobiaceae_MAG_01_testmultiplegenomes (TheMEMOLab/SalmonMicrobialGenomeAtlas_SMGA), a genome-scale metabolic model of an organism or community that the file does not name. It holds 7 reactions and 5 genes.
The model file names no subsystems; reactions are grouped by the subsystem or pathway that their identifiers have in BiGG, VMH, KEGG or MetaCyc, so a group may be only a fragment of its pathway.

1. ATP thiamine diphosphotransferase (R_rxn00440), EC 2.7.6.2
   ATP + Thiamin => H+ + AMP + Thiamine diphosphate  (cytosol)
   Genes: Tepidimicrobiaceae_MAG_01__testmultiplegenomes.RAST.CDS.1784

2. ATP 4 amino 5 hydroxymethyl 2 methylpyrimidine 5 phosphotransferase (R_rxn02484), EC 2.7.1.49
   ATP + 4-Amino-5-hydroxymethyl-2-methylpyrimidine => H+ + ADP + 4-Amino-2-methyl-5-phosphomethylpyrimidine  (cytosol)
   Genes: Tepidimicrobiaceae_MAG_01__testmultiplegenomes.RAST.CDS.473

3. ATP 4 amino 2 methyl 5 phosphomethylpyrimidine phosphotransferase (R_rxn03108), EC 2.7.4.7
   ATP + H+ + 4-Amino-2-methyl-5-phosphomethylpyrimidine => ADP + 2-Methyl-4-amino-5-hydroxymethylpyrimidine diphosphate  (cytosol)
   Genes: Tepidimicrobiaceae_MAG_01__testmultiplegenomes.RAST.CDS.473

4. 2 methyl 4 amino 5 hydroxymethylpyrimidine diphosphate 4 methyl 5 2 phosphoethyl thiazole 2 methyl 4 aminopyridine 5 methenyltransferase (R_rxn02305), EC 2.5.1.3
   4-Methyl-5-(2-phosphoethyl)-thiazole + 2-Methyl-4-amino-5-hydroxymethylpyrimidine diphosphate => Diphosphate + Thiamin monophosphate  (cytosol)
   Genes: Tepidimicrobiaceae_MAG_01__testmultiplegenomes.RAST.CDS.474

5. thiamine phosphate diphosphorylase (R_rxn23042), EC 2.5.1.3
   2 H+ + 2-Methyl-4-amino-5-hydroxymethylpyrimidine diphosphate + 2-(2-Carboxy-4-methylthiazol-5-yl)ethyl phosphate => Diphosphate + CO2 + Thiamin monophosphate  (cytosol)
   Genes: Tepidimicrobiaceae_MAG_01__testmultiplegenomes.RAST.CDS.474

6. ATP 4 methyl 5 2 hydroxyethyl thiazole 2 phosphotransferase (R_rxn03075), EC 2.7.1.50
   ATP + 4-Methyl-5-(2-hydroxyethyl)-thiazole => H+ + ADP + 4-Methyl-5-(2-phosphoethyl)-thiazole  (cytosol)
   Genes: Tepidimicrobiaceae_MAG_01__testmultiplegenomes.RAST.CDS.475 or Tepidimicrobiaceae_MAG_01__testmultiplegenomes.RAST.CDS.886

7. 1 Deoxy D xylulose 5 phosphate pyruvate lyase carboxylating (R_rxn03909), EC 2.2.1.7
   H+ + Pyruvate + Glyceraldehyde 3-phosphate => CO2 + 1-deoxy-D-xylulose 5-phosphate  (cytosol)
   Genes: unknown gene